Amino Acid Metabolism in an organism or community that the file does not name
Subsystem of GCF_009876415.1 (pascalaldo/bigg_models_data), a genome-scale metabolic model of an organism or community that the file does not name. It holds 29 reactions and 6 genes.
The model file names no subsystems; reactions are grouped by the subsystem or pathway that their identifiers have in BiGG, VMH, KEGG or MetaCyc, so a group may be only a fragment of its pathway.

1. Aminopeptidase (AMPEP1)
   Gly asn L + H2O ⇌ L-Asparagine + Glycine  (cytosol)
   Genes: CLOINNGCF_009876415_06210

2. Aminopeptidase (AMPEP10)
   Gly asp L + H2O ⇌ L-Aspartate + Glycine  (cytosol)
   Genes: CLOINNGCF_009876415_06210

3. Aminopeptidase (AMPEP13)
   Ala L asp L + H2O ⇌ L-Alanine + L-Aspartate  (cytosol)
   Genes: CLOINNGCF_009876415_06210

4. L-alanine dehydrogenase (ALAD_L), EC 1.4.1.1
   L-Alanine + H2O + NAD+ → H+ + NADH + Ammonium + Pyruvate  (cytosol)
   Genes: CLOINNGCF_009876415_05475
   Rhea 18405, 18406; KEGG R00396; MetaNetX MNXR95687

5. Aminopeptidase (AMPEP12)
   Ala-Gln + H2O ⇌ L-Alanine + L-Glutamine  (cytosol)
   Genes: CLOINNGCF_009876415_06210

6. Aminopeptidase (AMPEP14)
   H2O + H+ + Met L ala L C8H16N2O3S ⇌ L-Alanine + L-Methionine  (cytosol)
   Genes: CLOINNGCF_009876415_06210

7. Aminopeptidase (AMPEP2)
   Ala-L-Thr-L + H2O ⇌ L-Alanine + L-Threonine  (cytosol)
   Genes: CLOINNGCF_009876415_06210

8. Aminopeptidase (AMPEP4)
   L-alanylglycine + H2O ⇌ L-Alanine + Glycine  (cytosol)
   Genes: CLOINNGCF_009876415_06210

9. Aminopeptidase (AMPEP5)
   Ala L glu L + H2O ⇌ L-Alanine + L-Glutamate  (cytosol)
   Genes: CLOINNGCF_009876415_06210

10. Aminopeptidase (AMPEP6)
   Ala-Leu + H2O ⇌ L-Alanine + L-Leucine  (cytosol)
   Genes: CLOINNGCF_009876415_06210

11. Aminopeptidase (AMPEP7)
   Ala-His + H2O ⇌ L-Alanine + L-Histidine  (cytosol)
   Genes: CLOINNGCF_009876415_06210

12. Gly-Leu aminopeptidase (GLYLEUAP)
   Gly-Leu + H2O ⇌ Glycine + L-Leucine + H+  (cytosol)
   Genes: CLOINNGCF_009876415_06210

13. Aminopeptidase (AMPEP3)
   Gly-Gln + H2O ⇌ L-Glutamine + Glycine  (cytosol)
   Genes: CLOINNGCF_009876415_06210

14. Carbamoyl-phosphate synthase (glutamine-hydrolysing) (CBPS_1)
   2 ATP + L-Glutamine + H2O + Bicarbonate → 2 ADP + Carbamoyl phosphate + L-Glutamate + 2 H+ + Phosphate  (cytosol)
   Genes: CLOINNGCF_009876415_21340 and CLOINNGCF_009876415_21375

15. Aminopeptidase (AMPEP8)
   Gly glu L + H2O ⇌ L-Glutamate + Glycine  (cytosol)
   Genes: CLOINNGCF_009876415_06210

16. Ornithine transacetylase (ORNTAC), EC 2.3.1.35
   N2-Acetyl-L-ornithine + L-Glutamate ⇌ N-Acetyl-L-glutamate + Ornithine  (cytosol)
   Genes: CLOINNGCF_009876415_21015
   Rhea 15349, 15350; KEGG R02282; MetaNetX MNXR102221

17. Aminopeptidase (AMPEP9)
   Gly-Met + H2O ⇌ Glycine + L-Methionine  (cytosol)
   Genes: CLOINNGCF_009876415_06210

18. Gly-Cys aminopeptidase (GLYCYSAP)
   Gly-Cys + H2O ⇌ L-Cysteine + Glycine + H+  (cytosol)
   Genes: CLOINNGCF_009876415_06210

19. Gly-Phe aminopeptidase (GLYPHEAP)
   Gly-Phe + H2O ⇌ Glycine + L-Phenylalanine + H+  (cytosol)
   Genes: CLOINNGCF_009876415_06210

20. Gly-Try aminopeptidase (GLYTYRAP)
   Gly-Tyr + H2O ⇌ Glycine + L-Tyrosine + H+  (cytosol)
   Genes: CLOINNGCF_009876415_06210

21. Pyridoxal-5-phosphate synthase (PLPS_1)
   Glyceraldehyde 3-phosphate + L-Glutamine + D-Ribulose 5-phosphate → L-Glutamate + 3 H2O + H+ + Phosphate + Pyridoxal 5'-phosphate  (cytosol)

22. Phospho-threonine phosphatase (PTHRP)
   H2O + L-Threonine O-3-phosphate ⇌ Phosphate + L-Threonine  (cytosol)
   Genes: CLOINNGCF_009876415_12055

23. L-Aspartate 2-oxoglutarate aminotransferase (LASP2OA)
   L-Arogenate + Oxaloacetate ⇌ L-Aspartate + Prephenate + H+  (cytosol)

24. Aminopeptidase (AMPEP11)
   Gly pro L C7H12N2O3 + H2O → Glycine + H+ + L-Proline  (cytosol)
   Genes: CLOINNGCF_009876415_06210

25. Aminopeptidase (AMPEP15)
   H2O + Proline-histidine-glutamine tripeptide → L-Glutamate + L-Histidine + L-Proline  (cytosol)
   Genes: CLOINNGCF_009876415_06210

26. Aminopeptidase (AMPEP16)
   H2O + Lysine-glutamine-glycine tripeptide → L-Glutamate + Glycine + L-Lysine  (cytosol)
   Genes: CLOINNGCF_009876415_06210

27. Aminopeptidase (AMPEP17)
   Glycine-glycine-glutamine tripeptide + H2O → L-Glutamine + 2 Glycine  (cytosol)
   Genes: CLOINNGCF_009876415_06210

28. Aminopeptidase (AMPEP18)
   H2O + Serine-glutamine-glycine tripeptide → L-Glutamate + Glycine + L-Serine  (cytosol)
   Genes: CLOINNGCF_009876415_06210

29. Shikimate kinase (SHKK_1)
   ATP + Shikimate → ADP + Shikimate 5-phosphate + H+  (cytosol)

Genes: CLOINNGCF_009876415_05475, CLOINNGCF_009876415_06210, CLOINNGCF_009876415_21340, CLOINNGCF_009876415_21375, CLOINNGCF_009876415_21015, CLOINNGCF_009876415_12055